Nostoc-punctiforme (paromita98/RECONSTRUCTION-OF-GENOME-SCALE-METABOLIC-MODEL): bacterial bioluminescence
Organism: Nostoc punctiforme
21 reactions and 2 genes.

1. Palmitoyl-CoA hydrolase (rxn00943_c0), EC 3.1.2.2
   H2O + Palmitoyl-CoA → H+ + CoA + Palmitate  (cytosol)
   KEGG R01274; MetaNetX MNXR99131

2. FMNH2:NADP+ oxidoreductase (rxn03975_c0), EC 1.5.1.38
   2 H+ + NADPH + FMN → NADP + FMNH2  (cytosol)
   KEGG R05706; MetaNetX MNXR99597

3. Dodecanoyl-[acyl-carrier-protein] hydrolase (rxn06556_c0), EC 3.1.2.21
   H2O + Dodecanoyl-ACP → H+ + ACP + ddca  (cytosol)
   Genes: NC_010628_1_1769438_1766838 or NC_010628_1_612403_610106
   KEGG R04014; MetaNetX MNXR108591

4. fatty-acyl-ACP hydrolase (rxn08433_c0), EC 3.1.2.14
   H2O + Decanoyl-ACP → H+ + ACP + Decanoate  (cytosol)
   KEGG R08158; MetaNetX MNXR111735

5. fatty-acyl-ACP hydrolase (rxn08434_c0), EC 3.1.2.14
   H2O + Myristoyl-ACP → H+ + ACP + Myristic acid  (cytosol)
   KEGG R08159; MetaNetX MNXR111736

6. fatty-acyl-ACP hydrolase (rxn08438_c0), EC 3.1.2.14
   H2O + Octanoyl-ACP → H+ + ACP + octanoate  (cytosol)
   KEGG R08157; MetaNetX MNXR111734

7. decanoyl-CoA hydrolase (rxn08439_c0), EC 3.1.2.2
   H2O + Decanoyl-CoA → H+ + CoA + Decanoate  (cytosol)
   MetaNetX MNXR122908

8. lauroyl-CoA hydrolase (rxn08440_c0), EC 3.1.2.2
   H2O + Lauroyl-CoA → H+ + CoA + ddca  (cytosol)
   MetaNetX MNXR122907

9. myristoyl-CoA hydrolase (rxn08441_c0), EC 3.1.2.2
   H2O + Myristoyl-CoA → H+ + CoA + Myristic acid  (cytosol)
   MetaNetX MNXR122906

10. Stearoyl-CoA hydrolase (rxn08444_c0), EC 3.1.2.2
   H2O + strcoa → H+ + CoA + ocdca  (cytosol)
   KEGG R08174; MetaNetX MNXR99133

11. fatty-acyl-ACP hydrolase (rxn09456_c0), EC 3.1.2.14
   H2O + Octadecanoyl-ACP → H+ + ACP + ocdca  (cytosol)

12. Icosanoyl-CoA hydrolase (rxn11710_c0), EC 3.1.2.2
   H2O + Icosanoyl-CoA → 2 H+ + CoA + Arachidic acid  (cytosol)
   KEGG R08175; MetaNetX MNXR111749

13. Oleoyl-CoA hydrolase (rxn11711_c0), EC 3.1.2.2
   H2O + Oleoyl-CoA → H+ + CoA + Oleate  (cytosol)
   KEGG R08176; MetaNetX MNXR111750

14. Linoleoyl-CoA hydrolase (rxn11712_c0), EC 3.1.2.2
   H2O + Linoleoyl-CoA → 2 H+ + CoA + Linoleate  (cytosol)
   KEGG R08177; MetaNetX MNXR99136

15. rxn11713 (rxn11713_c0), EC 3.1.2.2
   H2O + alpha-Linolenoyl-CoA → 2 H+ + CoA + Linolenate  (cytosol)
   KEGG R08178; MetaNetX MNXR99138

16. rxn11714 (rxn11714_c0), EC 3.1.2.2
   H2O + (5Z,8Z,11Z,14Z,17Z)-Icosapentaenoyl-CoA → 2 H+ + CoA + Eicosapentaenoic acid  (cytosol)
   KEGG R08179; MetaNetX MNXR111751

17. rxn11715 (rxn11715_c0), EC 3.1.2.2
   H2O + (4Z,7Z,10Z,13Z,16Z,19Z)-Docosahexaenoyl-CoA → 2 H+ + CoA + Docosahexaenoic acid  (cytosol)
   KEGG R08180; MetaNetX MNXR111752

18. rxn11716 (rxn11716_c0), EC 3.1.2.2
   H2O + gamma-Linolenoyl-CoA → 2 H+ + CoA + Gamolenic acid  (cytosol)
   KEGG R08181; MetaNetX MNXR111753

19. rxn11717 (rxn11717_c0), EC 3.1.2.2
   H2O + 8,11,14-Icosatrienoyl-CoA → 2 H+ + CoA + 8,11,14-Icosatrienoate  (cytosol)
   KEGG R08182; MetaNetX MNXR111754

20. rxn11718 (rxn11718_c0), EC 3.1.2.2
   H2O + Arachidonyl-CoA → 2 H+ + CoA + Arachidonate  (cytosol)
   KEGG R08183; MetaNetX MNXR111755

21. RXN-9548 (rxn34724_c0), EC 3.1.2.14
   H2O + Stearoyl-[acyl-carrier protein] → H+ + ACP + ocdca  (cytosol)

Genes: NC_010628_1_1769438_1766838, NC_010628_1_612403_610106